A KEGG organism pathway
Organism: Thermoanaerobacter kivui (Prokaryotes > Bacteria > Clostridia > Thermoanaerobacter) (part 1 of 5)
Genes are placed on KEGG's reference pathway by orthology. The organism may not use every step.

Reaction sequence 1:
1) Acetyl-[acyl-carrier protein] + Malonyl-[acyl-carrier protein] <=> Acetoacetyl-[acp]. Acetyl-[acyl-carrier protein] + Malonyl-[acyl-carrier protein] <=> Acetoacetyl-[acp] + CO2 + Acyl-carrier protein (R04355, EC 2.3.1.179). Catalysed by 3-oxoacyl-[acyl-carrier-protein] synthase II: fabF (TKV_c13860).
2) Acetoacetyl-[acp] <=> (3R)-3-Hydroxybutanoyl-[acyl-carrier protein]. (3R)-3-Hydroxybutanoyl-[acyl-carrier protein] + NADP+ <=> Acetoacetyl-[acp] + NADPH + H+ (R04533, EC 1.1.1.100). Catalysed by 3-oxoacyl-[acyl-carrier protein] reductase: fabG1 (TKV_c00610), fabG2 (TKV_c13880).
3) (3R)-3-Hydroxybutanoyl-[acyl-carrier protein] <=> But-2-enoyl-[acyl-carrier protein]. (3R)-3-Hydroxybutanoyl-[acyl-carrier protein] <=> But-2-enoyl-[acyl-carrier protein] + H2O (R04428, EC 4.2.1.59). Catalysed by 3-hydroxyacyl-[acyl-carrier-protein] dehydratase: fabZ (TKV_c01750).
4) But-2-enoyl-[acyl-carrier protein] <=> Butyryl-[acp]. Butyryl-[acp] + NAD+ <=> But-2-enoyl-[acyl-carrier protein] + NADH + H+ (R04429, EC 1.3.1.9). Catalysed by enoyl-[acyl-carrier protein] reductase II: TKV_c13900.
5) Butyryl-[acp] + Malonyl-[acyl-carrier protein] <=> 3-Oxohexanoyl-[acp]. Butyryl-[acp] + Malonyl-[acyl-carrier protein] <=> 3-Oxohexanoyl-[acp] + CO2 + Acyl-carrier protein (R04952, EC 2.3.1.179). Catalysed by 3-oxoacyl-[acyl-carrier-protein] synthase II: fabF.
6) 3-Oxohexanoyl-[acp] <=> (3R)-3-Hydroxyhexanoyl-[acyl-carrier protein]. (3R)-3-Hydroxyhexanoyl-[acyl-carrier protein] + NADP+ <=> 3-Oxohexanoyl-[acp] + NADPH + H+ (R04953, EC 1.1.1.100). Catalysed by 3-oxoacyl-[acyl-carrier protein] reductase: fabG1, fabG2.
7) (3R)-3-Hydroxyhexanoyl-[acyl-carrier protein] <=> trans-Hex-2-enoyl-[acp]. (3R)-3-Hydroxyhexanoyl-[acyl-carrier protein] <=> trans-Hex-2-enoyl-[acp] + H2O (R04954, EC 4.2.1.59). Catalysed by 3-hydroxyacyl-[acyl-carrier-protein] dehydratase: fabZ.
8) trans-Hex-2-enoyl-[acp] <=> Hexanoyl-[acp]. Hexanoyl-[acp] + NAD+ <=> trans-Hex-2-enoyl-[acp] + NADH + H+ (R04955, EC 1.3.1.9). Catalysed by enoyl-[acyl-carrier protein] reductase II: TKV_c13900.
9) Hexanoyl-[acp] + Malonyl-[acyl-carrier protein] <=> 3-Oxooctanoyl-[acp]. Hexanoyl-[acp] + Malonyl-[acyl-carrier protein] <=> 3-Oxooctanoyl-[acp] + CO2 + Acyl-carrier protein (R04957, EC 2.3.1.179). Catalysed by 3-oxoacyl-[acyl-carrier-protein] synthase II: fabF.
10) 3-Oxooctanoyl-[acp] <=> (3R)-3-Hydroxyoctanoyl-[acyl-carrier protein]. (3R)-3-Hydroxyoctanoyl-[acyl-carrier protein] + NADP+ <=> 3-Oxooctanoyl-[acp] + NADPH + H+ (R04536, EC 1.1.1.100). Catalysed by 3-oxoacyl-[acyl-carrier protein] reductase: fabG1, fabG2.
11) (3R)-3-Hydroxyoctanoyl-[acyl-carrier protein] <=> trans-Oct-2-enoyl-[acp]. (3R)-3-Hydroxyoctanoyl-[acyl-carrier protein] <=> trans-Oct-2-enoyl-[acp] + H2O (R04537, EC 4.2.1.59). Catalysed by 3-hydroxyacyl-[acyl-carrier-protein] dehydratase: fabZ.
12) trans-Oct-2-enoyl-[acp] <=> Octanoyl-[acp]. Octanoyl-[acp] + NAD+ <=> trans-Oct-2-enoyl-[acp] + NADH + H+ (R04958, EC 1.3.1.9). Catalysed by enoyl-[acyl-carrier protein] reductase II: TKV_c13900.
13) Octanoyl-[acp] + Malonyl-[acyl-carrier protein] <=> 3-Oxodecanoyl-[acp]. Octanoyl-[acp] + Malonyl-[acyl-carrier protein] <=> 3-Oxodecanoyl-[acp] + CO2 + Acyl-carrier protein (R04960, EC 2.3.1.179). Catalysed by 3-oxoacyl-[acyl-carrier-protein] synthase II: fabF.
14) 3-Oxodecanoyl-[acp] <=> (3R)-3-Hydroxydecanoyl-[acyl-carrier protein]. (3R)-3-Hydroxydecanoyl-[acyl-carrier protein] + NADP+ <=> 3-Oxodecanoyl-[acp] + NADPH (R04534, EC 1.1.1.100). Catalysed by 3-oxoacyl-[acyl-carrier protein] reductase: fabG1, fabG2.
15) (3R)-3-Hydroxydecanoyl-[acyl-carrier protein] <=> trans-Dec-2-enoyl-[acp]. (3R)-3-Hydroxydecanoyl-[acyl-carrier protein] <=> trans-Dec-2-enoyl-[acp] + H2O (R04535, EC 4.2.1.59). Catalysed by 3-hydroxyacyl-[acyl-carrier-protein] dehydratase: fabZ.
16) trans-Dec-2-enoyl-[acp] <=> Decanoyl-[acp]. Decanoyl-[acp] + NAD+ <=> trans-Dec-2-enoyl-[acp] + NADH + H+ (R04961, EC 1.3.1.9). Catalysed by enoyl-[acyl-carrier protein] reductase II: TKV_c13900.
17) Decanoyl-[acp] + Malonyl-[acyl-carrier protein] <=> 3-Oxododecanoyl-[acp]. Decanoyl-[acp] + Malonyl-[acyl-carrier protein] <=> 3-Oxododecanoyl-[acp] + CO2 + Acyl-carrier protein (R04963, EC 2.3.1.179). Catalysed by 3-oxoacyl-[acyl-carrier-protein] synthase II: fabF.
18) 3-Oxododecanoyl-[acp] <=> (3R)-3-Hydroxydodecanoyl-[acyl-carrier protein]. (3R)-3-Hydroxydodecanoyl-[acyl-carrier protein] + NADP+ <=> 3-Oxododecanoyl-[acp] + NADPH + H+ (R04964, EC 1.1.1.100). Catalysed by 3-oxoacyl-[acyl-carrier protein] reductase: fabG1, fabG2.
19) (3R)-3-Hydroxydodecanoyl-[acyl-carrier protein] <=> trans-Dodec-2-enoyl-[acp]. (3R)-3-Hydroxydodecanoyl-[acyl-carrier protein] <=> trans-Dodec-2-enoyl-[acp] + H2O (R04965, EC 4.2.1.59). Catalysed by 3-hydroxyacyl-[acyl-carrier-protein] dehydratase: fabZ.
20) trans-Dodec-2-enoyl-[acp] <=> Dodecanoyl-[acyl-carrier protein]. Dodecanoyl-[acyl-carrier protein] + NAD+ <=> trans-Dodec-2-enoyl-[acp] + NADH + H+ (R04724, EC 1.3.1.9). Catalysed by enoyl-[acyl-carrier protein] reductase II: TKV_c13900.
21) Dodecanoyl-[acyl-carrier protein] + Malonyl-[acyl-carrier protein] <=> 3-Oxotetradecanoyl-[acp]. Dodecanoyl-[acyl-carrier protein] + Malonyl-[acyl-carrier protein] <=> 3-Oxotetradecanoyl-[acp] + CO2 + Acyl-carrier protein (R04726, EC 2.3.1.179). Catalysed by 3-oxoacyl-[acyl-carrier-protein] synthase II: fabF.
22) 3-Oxotetradecanoyl-[acp] <=> (3R)-3-Hydroxytetradecanoyl-[acyl-carrier protein]. (3R)-3-Hydroxytetradecanoyl-[acyl-carrier protein] + NADP+ <=> 3-Oxotetradecanoyl-[acp] + NADPH + H+ (R04566, EC 1.1.1.100). Catalysed by 3-oxoacyl-[acyl-carrier protein] reductase: fabG1, fabG2.
23) (3R)-3-Hydroxytetradecanoyl-[acyl-carrier protein] <=> trans-Tetradec-2-enoyl-[acp]. (3R)-3-Hydroxytetradecanoyl-[acyl-carrier protein] <=> trans-Tetradec-2-enoyl-[acp] + H2O (R04568, EC 4.2.1.59). Catalysed by 3-hydroxyacyl-[acyl-carrier-protein] dehydratase: fabZ.
24) trans-Tetradec-2-enoyl-[acp] <=> Tetradecanoyl-[acp]. Tetradecanoyl-[acp] + NAD+ <=> trans-Tetradec-2-enoyl-[acp] + NADH + H+ (R04966, EC 1.3.1.9). Catalysed by enoyl-[acyl-carrier protein] reductase II: TKV_c13900.
25) Tetradecanoyl-[acp] + Malonyl-[acyl-carrier protein] <=> 3-Oxohexadecanoyl-[acp]. Tetradecanoyl-[acp] + Malonyl-[acyl-carrier protein] <=> 3-Oxohexadecanoyl-[acp] + CO2 + Acyl-carrier protein (R04968, EC 2.3.1.179). Catalysed by 3-oxoacyl-[acyl-carrier-protein] synthase II: fabF.
26) 3-Oxohexadecanoyl-[acp] <=> (3R)-3-Hydroxypalmitoyl-[acyl-carrier protein]. (3R)-3-Hydroxypalmitoyl-[acyl-carrier protein] + NADP+ <=> 3-Oxohexadecanoyl-[acp] + NADPH + H+ (R04543, EC 1.1.1.100). Catalysed by 3-oxoacyl-[acyl-carrier protein] reductase: fabG1, fabG2.
27) (3R)-3-Hydroxypalmitoyl-[acyl-carrier protein] <=> trans-Hexadec-2-enoyl-[acp]. (3R)-3-Hydroxypalmitoyl-[acyl-carrier protein] <=> trans-Hexadec-2-enoyl-[acp] + H2O (R04544, EC 4.2.1.59). Catalysed by 3-hydroxyacyl-[acyl-carrier-protein] dehydratase: fabZ.
28) trans-Hexadec-2-enoyl-[acp] <=> Hexadecanoyl-[acp]. Hexadecanoyl-[acp] + NAD+ <=> trans-Hexadec-2-enoyl-[acp] + NADH + H+ (R04969, EC 1.3.1.9). Catalysed by enoyl-[acyl-carrier protein] reductase II: TKV_c13900.

Reaction sequence 2:
1) Pyruvate <=> (S)-2-Acetolactate. (S)-2-Acetolactate + CO2 <=> 2 Pyruvate (R00226, EC 2.2.1.6). Catalysed by acetolactate synthase I/II/III large subunit: ilvB (TKV_c00200); acetolactate synthase I/III small subunit: ilvH (TKV_c00130).
2) (S)-2-Acetolactate <=> 3-Hydroxy-3-methyl-2-oxobutanoic acid (R05071, EC 1.1.1.86). Catalysed by ketol-acid reductoisomerase: ilvC (TKV_c00140).
3) 3-Hydroxy-3-methyl-2-oxobutanoic acid => (R)-2,3-Dihydroxy-3-methylbutanoate. (R)-2,3-Dihydroxy-3-methylbutanoate + NADP+ <=> 3-Hydroxy-3-methyl-2-oxobutanoic acid + NADPH + H+ (R04440, EC 1.1.1.86). Catalysed by ketol-acid reductoisomerase: ilvC.
- Alternative to steps 2-3: (S)-2-Acetolactate => (R)-2,3-Dihydroxy-3-methylbutanoate. (R)-2,3-Dihydroxy-3-methylbutanoate + NADP+ <=> (S)-2-Acetolactate + NADPH + H+ (R04439, EC 1.1.1.86). Catalysed by ketol-acid reductoisomerase: ilvC.
4) (R)-2,3-Dihydroxy-3-methylbutanoate <=> 3-Methyl-2-oxobutanoic acid. (R)-2,3-Dihydroxy-3-methylbutanoate <=> 3-Methyl-2-oxobutanoic acid + H2O (R04441, EC 4.2.1.9). Catalysed by dihydroxy-acid dehydratase: ilvD (TKV_c00190).
5) 3-Methyl-2-oxobutanoic acid <=> L-Valine. L-Valine + 2-Oxoglutarate <=> 3-Methyl-2-oxobutanoic acid + L-Glutamate (R01214, EC 2.6.1.42). Catalysed by branched-chain amino acid aminotransferase: ilvE (TKV_c09630).
6) New starting compound: 2-Oxobutanoate <=> (S)-2-Aceto-2-hydroxybutanoate. Pyruvate + 2-Oxobutanoate <=> (S)-2-Aceto-2-hydroxybutanoate + CO2 (R08648, EC 2.2.1.6). Catalysed by acetolactate synthase I/II/III large subunit: ilvB; acetolactate synthase I/III small subunit: ilvH.
7) (S)-2-Aceto-2-hydroxybutanoate <=> (R)-3-Hydroxy-3-methyl-2-oxopentanoate (R05069, EC 1.1.1.86). Catalysed by ketol-acid reductoisomerase: ilvC.
8) (R)-3-Hydroxy-3-methyl-2-oxopentanoate => (R)-2,3-Dihydroxy-3-methylpentanoate. (R)-2,3-Dihydroxy-3-methylpentanoate + NADP+ <=> (R)-3-Hydroxy-3-methyl-2-oxopentanoate + NADPH + H+ (R05068, EC 1.1.1.86). Catalysed by ketol-acid reductoisomerase: ilvC.
9) (R)-2,3-Dihydroxy-3-methylpentanoate <=> (S)-3-Methyl-2-oxopentanoic acid. (R)-2,3-Dihydroxy-3-methylpentanoate <=> (S)-3-Methyl-2-oxopentanoic acid + H2O (R05070, EC 4.2.1.9). Catalysed by dihydroxy-acid dehydratase: ilvD.
10) (S)-3-Methyl-2-oxopentanoic acid <=> L-Isoleucine. L-Isoleucine + 2-Oxoglutarate <=> (S)-3-Methyl-2-oxopentanoic acid + L-Glutamate (R02199, EC 2.6.1.42). Catalysed by branched-chain amino acid aminotransferase: ilvE.

Reaction sequence 3:
1) 5-Phospho-alpha-D-ribose 1-diphosphate <=> 1-(5-Phospho-D-ribosyl)-ATP. 1-(5-Phospho-D-ribosyl)-ATP + Diphosphate <=> ATP + 5-Phospho-alpha-D-ribose 1-diphosphate (R01071, EC 2.4.2.17). Catalysed by ATP phosphoribosyltransferase: hisG (TKV_c18480); ATP phosphoribosyltransferase regulatory subunit: hisZ (TKV_c18490).
2) 1-(5-Phospho-D-ribosyl)-ATP <=> Phosphoribosyl-AMP. 1-(5-Phospho-D-ribosyl)-ATP + H2O <=> Phosphoribosyl-AMP + Diphosphate (R04035, EC 3.6.1.31). Catalysed by phosphoribosyl-AMP cyclohydrolase / phosphoribosyl-ATP pyrophosphohydrolase: hisI (TKV_c18410).
3) Phosphoribosyl-AMP <=> 5-(5-Phospho-D-ribosylaminoformimino)-1-(5-phosphoribosyl)-imidazole-4-carboxamide. Phosphoribosyl-AMP + H2O <=> 5-(5-Phospho-D-ribosylaminoformimino)-1-(5-phosphoribosyl)-imidazole-4-carboxamide (R04037, EC 3.5.4.19). Catalysed by phosphoribosyl-AMP cyclohydrolase / phosphoribosyl-ATP pyrophosphohydrolase: hisI.
4) 5-(5-Phospho-D-ribosylaminoformimino)-1-(5-phosphoribosyl)-imidazole-4-carboxamide <=> N-(5'-Phospho-D-1'-ribulosylformimino)-5-amino-1-(5''-phospho-D-ribosyl)-4-imidazolecarboxamide (R04640, EC 5.3.1.16). Catalysed by phosphoribosylformimino-5-aminoimidazole carboxamide ribotide isomerase: hisA (TKV_c18430).
5) N-(5'-Phospho-D-1'-ribulosylformimino)-5-amino-1-(5''-phospho-D-ribosyl)-4-imidazolecarboxamide <=> D-erythro-1-(Imidazol-4-yl)glycerol 3-phosphate. N-(5'-Phospho-D-1'-ribulosylformimino)-5-amino-1-(5''-phospho-D-ribosyl)-4-imidazolecarboxamide + L-Glutamine <=> D-erythro-1-(Imidazol-4-yl)glycerol 3-phosphate + 1-(5'-Phosphoribosyl)-5-amino-4-imidazolecarboxamide + L-Glutamate (R04558, EC 4.3.2.10). Catalysed by imidazole glycerol-phosphate synthase subunit HisF: hisF (TKV_c18420); imidazole glycerol-phosphate synthase subunit HisH: hisH (TKV_c18440).
6) D-erythro-1-(Imidazol-4-yl)glycerol 3-phosphate <=> 3-(Imidazol-4-yl)-2-oxopropyl phosphate. D-erythro-1-(Imidazol-4-yl)glycerol 3-phosphate <=> 3-(Imidazol-4-yl)-2-oxopropyl phosphate + H2O (R03457, EC 4.2.1.19). Catalysed by imidazoleglycerol-phosphate dehydratase: hisB (TKV_c18450).
7) 3-(Imidazol-4-yl)-2-oxopropyl phosphate <=> L-Histidinol phosphate. L-Histidinol phosphate + 2-Oxoglutarate <=> 3-(Imidazol-4-yl)-2-oxopropyl phosphate + L-Glutamate (R03243, EC 2.6.1.9). Catalysed by histidinol-phosphate aminotransferase: hisC (TKV_c18460).
8) L-Histidinol phosphate <=> L-Histidinol. L-Histidinol phosphate + H2O <=> L-Histidinol + Orthophosphate (R03013, EC 3.1.3.15). Catalysed by histidinol-phosphatase (PHP family): hisK (TKV_c23250).
9) L-Histidinol <=> L-Histidinal. L-Histidinol + NAD+ <=> L-Histidinal + NADH + H+ (R03012, EC 1.1.1.23). Catalysed by histidinol dehydrogenase: hisD (TKV_c18470).
10) L-Histidinal <=> L-Histidine. L-Histidinal + H2O + NAD+ <=> L-Histidine + NADH + H+ (R01163, EC 1.1.1.23). Catalysed by histidinol dehydrogenase: hisD.

Reaction sequence 4:
1) alpha-D-Glucose <=> alpha-D-Glucose 6-phosphate. ATP + alpha-D-Glucose <=> ADP + alpha-D-Glucose 6-phosphate (R01786, EC 2.7.1.2). Catalysed by glucokinase: glcK1 (TKV_c00920), glcK2 (TKV_c17910).
2) alpha-D-Glucose 6-phosphate <=> D-Fructose 6-phosphate (R13199, EC 5.3.1.9). Catalysed by glucose-6-phosphate isomerase: pgi (TKV_c16780).
3) D-Fructose 6-phosphate <=> D-Fructose 1,6-bisphosphate. ATP + D-Fructose 6-phosphate <=> ADP + D-Fructose 1,6-bisphosphate (R00756, EC 2.7.1.11). Catalysed by 6-phosphofructokinase 1: pfkA (TKV_c16900); ATP-dependent phosphofructokinase / diphosphate-dependent phosphofructokinase: pfp (TKV_c18810).
4) D-Fructose 1,6-bisphosphate <=> Glycerone phosphate + D-Glyceraldehyde 3-phosphate (R01068, EC 4.1.2.13). Catalysed by fructose 1,6-bisphosphate aldolase/phosphatase: TKV_c02390; fructose-bisphosphate aldolase, class I: fda (TKV_c04080); fructose-bisphosphate aldolase, class II: fba (TKV_c01430).
5) Glycerone phosphate <=> D-Glyceraldehyde 3-phosphate. D-Glyceraldehyde 3-phosphate <=> Glycerone phosphate (R01015, EC 5.3.1.1). Catalysed by triosephosphate isomerase (TIM): tpiA (TKV_c16320).
6) D-Glyceraldehyde 3-phosphate <=> 3-Phospho-D-glyceroyl phosphate. D-Glyceraldehyde 3-phosphate + Orthophosphate + NAD+ <=> 3-Phospho-D-glyceroyl phosphate + NADH + H+ (R01061, EC 1.2.1.12). Catalysed by glyceraldehyde 3-phosphate dehydrogenase (phosphorylating): gap (TKV_c16340).
7) 3-Phospho-D-glyceroyl phosphate <=> 3-Phospho-D-glycerate. ATP + 3-Phospho-D-glycerate <=> ADP + 3-Phospho-D-glyceroyl phosphate (R01512, EC 2.7.2.3). Catalysed by phosphoglycerate kinase: pgk (TKV_c16330).
8) 3-Phospho-D-glycerate <=> 2-Phospho-D-glycerate. 2-Phospho-D-glycerate <=> 3-Phospho-D-glycerate (R01518, EC 5.4.2.12). Catalysed by 2,3-bisphosphoglycerate-independent phosphoglycerate mutase: gpmI (TKV_c16310).
9) 2-Phospho-D-glycerate <=> Phosphoenolpyruvate. 2-Phospho-D-glycerate <=> Phosphoenolpyruvate + H2O (R00658, EC 4.2.1.11). Catalysed by enolase 1/2/3: eno (TKV_c16300).
10) Phosphoenolpyruvate <=> Pyruvate. ATP + Pyruvate <=> ADP + Phosphoenolpyruvate (R00200, EC 2.7.1.40). Catalysed by pyruvate kinase: pyk (TKV_c16890).

Reaction sequence 5:
1) CO2 <=> CO. CO + H2O + 2 Oxidized ferredoxin <=> CO2 + 2 Reduced ferredoxin + 2 H+ (R07157, EC 1.2.7.4). Catalysed by anaerobic carbon-monoxide dehydrogenase iron sulfur subunit: cooF (TKV_c20110); anaerobic carbon-monoxide dehydrogenase catalytic subunit: cooS (TKV_c08080), acsA (TKV_c20100).
2) From the substrate of step 1: CO2 <=> Formate. CO2 + Hydrogen <=> Formate (R12754, EC 1.17.98.5). Catalysed by formate dehydrogenase (hydrogenase) / hydrogen-dependent carbon dioxide reductase: fdhF (TKV_c19990); iron hydrogenase HydA2: hydA2 (TKV_c19960).
3) Formate + Tetrahydrofolate <=> 10-Formyltetrahydrofolate. Tetrahydrofolate + Formate + ATP <=> ADP + Orthophosphate + 10-Formyltetrahydrofolate (R00943, EC 6.3.4.3). Catalysed by formate--tetrahydrofolate ligase: fhs1 (TKV_c19930).
4) 10-Formyltetrahydrofolate <=> 5,10-Methenyltetrahydrofolate. 5,10-Methenyltetrahydrofolate + H2O <=> 10-Formyltetrahydrofolate + H+ (R01655, EC 3.5.4.9). Catalysed by methylenetetrahydrofolate dehydrogenase (NADP+) / methenyltetrahydrofolate cyclohydrolase: folD2 (TKV_c19900); methenyltetrahydrofolate cyclohydrolase: fchA1 (TKV_c19910), fchA2 (TKV_c20050).
5) 5,10-Methenyltetrahydrofolate <=> 5,10-Methylenetetrahydrofolate. 5,10-Methylenetetrahydrofolate + NADP+ <=> 5,10-Methenyltetrahydrofolate + NADPH (R01220, EC 1.5.1.5). Catalysed by methylenetetrahydrofolate dehydrogenase (NADP+) / methenyltetrahydrofolate cyclohydrolase: folD2.
6) 5,10-Methylenetetrahydrofolate <=> 5-Methyltetrahydrofolate. 5-Methyltetrahydrofolate + NAD+ <=> 5,10-Methylenetetrahydrofolate + NADH + H+ (R07168, EC 1.5.1.54). Catalysed by methylenetetrahydrofolate reductase (NADH): metF (TKV_c19880).
7) CO + 5-Methyltetrahydrofolate => Tetrahydrofolate + Acetyl-CoA. 5-Methyltetrahydrofolate + Co(I) corrinoid protein + H+ <=> Methyl-Co(III) corrinoid protein + Tetrahydrofolate (R02289, EC 2.1.1.258). Catalysed by 5-methyltetrahydrofolate corrinoid/iron sulfur protein methyltransferase: acsE (TKV_c19830). Then: Acetyl-CoA + Co(I) corrinoid protein + H+ <=> CO + Methyl-Co(III) corrinoid protein + CoA (R08433, EC 2.3.1.169). Catalysed by acetyl-CoA synthase: acsB (TKV_c19820). Alternatively: Tetrahydrofolate + Acetyl-CoA <=> 5-Methyltetrahydrofolate + CoA + CO (R10243, EC 2.1.1.258, 2.3.1.169). Catalysed by acetyl-CoA decarbonylase/synthase, CODH/ACS complex subunit delta: acsD (TKV_c19850); acetyl-CoA decarbonylase/synthase, CODH/ACS complex subunit gamma: acsC (TKV_c19840); acetyl-CoA synthase: acsB; 5-methyltetrahydrofolate corrinoid/iron sulfur protein methyltransferase: acsE.

Reaction sequence 6:
1) Phosphoenolpyruvate + D-Erythrose 4-phosphate <=> 2-Dehydro-3-deoxy-D-arabino-heptonate 7-phosphate. Phosphoenolpyruvate + D-Erythrose 4-phosphate + H2O <=> 2-Dehydro-3-deoxy-D-arabino-heptonate 7-phosphate + Orthophosphate (R01826, EC 2.5.1.54). Catalysed by 3-deoxy-7-phosphoheptulonate synthase: aroF1 (TKV_c10860), aroF2 (TKV_c14830).
2) 2-Dehydro-3-deoxy-D-arabino-heptonate 7-phosphate <=> 3-Dehydroquinate. 2-Dehydro-3-deoxy-D-arabino-heptonate 7-phosphate <=> 3-Dehydroquinate + Orthophosphate (R03083, EC 4.2.3.4). Catalysed by 3-dehydroquinate synthase: aroB1 (TKV_c10840).
3) 3-Dehydroquinate <=> 3-Dehydroshikimate. 3-Dehydroquinate <=> 3-Dehydroshikimate + H2O (R03084, EC 4.2.1.10). Catalysed by 3-dehydroquinate dehydratase II: aroQ (TKV_c11930).
4) 3-Dehydroshikimate <=> Shikimate. Shikimate + NADP+ <=> 3-Dehydroshikimate + NADPH + H+ (R02413, EC 1.1.1.25). Catalysed by shikimate dehydrogenase: aroE (TKV_c11750).
5) Shikimate <=> Shikimate 3-phosphate. ATP + Shikimate <=> ADP + Shikimate 3-phosphate (R02412, EC 2.7.1.71). Catalysed by shikimate kinase: aroK (TKV_c11890).
6) Shikimate 3-phosphate <=> 5-O-(1-Carboxyvinyl)-3-phosphoshikimate. Phosphoenolpyruvate + Shikimate 3-phosphate <=> Orthophosphate + 5-O-(1-Carboxyvinyl)-3-phosphoshikimate (R03460, EC 2.5.1.19). Catalysed by 3-phosphoshikimate 1-carboxyvinyltransferase: aroA (TKV_c10880).
7) 5-O-(1-Carboxyvinyl)-3-phosphoshikimate <=> Chorismate. 5-O-(1-Carboxyvinyl)-3-phosphoshikimate <=> Chorismate + Orthophosphate (R01714, EC 4.2.3.5). Catalysed by chorismate synthase: aroC (TKV_c15900).

Reaction sequence 7:
1) D-Fructose 6-phosphate <=> D-Glucosamine 6-phosphate. L-Glutamine + D-Fructose 6-phosphate <=> L-Glutamate + D-Glucosamine 6-phosphate (R00768, EC 2.6.1.16). Catalysed by glutamine---fructose-6-phosphate transaminase (isomerizing): glmS (TKV_c19200).
2) D-Glucosamine 6-phosphate <=> alpha-D-Glucosamine 1-phosphate. alpha-D-Glucosamine 1-phosphate <=> D-Glucosamine 6-phosphate (R02060, EC 5.4.2.10). Catalysed by phosphoglucosamine mutase: glmM (TKV_c19210).
3) alpha-D-Glucosamine 1-phosphate <=> N-Acetyl-alpha-D-glucosamine 1-phosphate. Acetyl-CoA + alpha-D-Glucosamine 1-phosphate <=> CoA + N-Acetyl-alpha-D-glucosamine 1-phosphate (R05332, EC 2.3.1.157). Catalysed by bifunctional UDP-N-acetylglucosamine pyrophosphorylase / glucosamine-1-phosphate N-acetyltransferase: glmU (TKV_c23050).
4) N-Acetyl-alpha-D-glucosamine 1-phosphate <=> UDP-N-acetyl-alpha-D-glucosamine. UTP + N-Acetyl-alpha-D-glucosamine 1-phosphate <=> Diphosphate + UDP-N-acetyl-alpha-D-glucosamine (R00416, EC 2.7.7.23). Catalysed by bifunctional UDP-N-acetylglucosamine pyrophosphorylase / glucosamine-1-phosphate N-acetyltransferase: glmU.
5) UDP-N-acetyl-alpha-D-glucosamine <=> UDP-N-acetyl-3-(1-carboxyvinyl)-D-glucosamine. Phosphoenolpyruvate + UDP-N-acetyl-alpha-D-glucosamine <=> UDP-N-acetyl-3-(1-carboxyvinyl)-D-glucosamine + Orthophosphate (R00660, EC 2.5.1.7). Catalysed by UDP-N-acetylglucosamine 1-carboxyvinyltransferase: murA1 (TKV_c01600), murA2 (TKV_c15410), murA3 (TKV_c23920).
6) UDP-N-acetyl-3-(1-carboxyvinyl)-D-glucosamine <=> UDP-N-acetylmuramate. UDP-N-acetylmuramate + NAD+ <=> UDP-N-acetyl-3-(1-carboxyvinyl)-D-glucosamine + NADH + H+ (R03191, EC 1.3.1.98). Catalysed by UDP-N-acetylmuramate dehydrogenase: murB (TKV_c17100). Alternatively: UDP-N-acetylmuramate + NADP+ <=> UDP-N-acetyl-3-(1-carboxyvinyl)-D-glucosamine + NADPH + H+ (R03192, EC 1.3.1.98). Catalysed by UDP-N-acetylmuramate dehydrogenase: murB.

Reaction sequence 8:
1) Chorismate <=> Anthranilate. Chorismate + Ammonia <=> Anthranilate + Pyruvate + H2O (R00985, EC 4.1.3.27). Catalysed by anthranilate synthase component I: trpE1 (TKV_c14900); anthranilate synthase component II: trpGD (TKV_c14890). Alternatively: Chorismate + L-Glutamine <=> Anthranilate + Pyruvate + L-Glutamate (R00986, EC 4.1.3.27). Catalysed by anthranilate synthase component I: trpE1; anthranilate synthase component II: trpGD.
2) Anthranilate <=> N-(5-Phospho-D-ribosyl)anthranilate. N-(5-Phospho-D-ribosyl)anthranilate + Diphosphate <=> Anthranilate + 5-Phospho-alpha-D-ribose 1-diphosphate (R01073, EC 2.4.2.18). Catalysed by anthranilate phosphoribosyltransferase: trpD (TKV_c14880).
3) N-(5-Phospho-D-ribosyl)anthranilate <=> 1-(2-Carboxyphenylamino)-1-deoxy-D-ribulose 5-phosphate (R03509, EC 5.3.1.24). Catalysed by phosphoribosylanthranilate isomerase: trpF (TKV_c14860).
4) 1-(2-Carboxyphenylamino)-1-deoxy-D-ribulose 5-phosphate <=> Indoleglycerol phosphate. 1-(2-Carboxyphenylamino)-1-deoxy-D-ribulose 5-phosphate <=> Indoleglycerol phosphate + CO2 + H2O (R03508, EC 4.1.1.48). Catalysed by indole-3-glycerol phosphate synthase: trpC (TKV_c14870).
5) Indoleglycerol phosphate <=> L-Tryptophan. L-Serine + Indoleglycerol phosphate <=> L-Tryptophan + D-Glyceraldehyde 3-phosphate + H2O (R02722, EC 4.2.1.20). Catalysed by tryptophan synthase alpha chain: trpA (TKV_c14840); tryptophan synthase beta chain: trpB (TKV_c14850).

Reaction sequence 9:
1) L-Aspartate <=> 4-Phospho-L-aspartate. ATP + L-Aspartate <=> ADP + 4-Phospho-L-aspartate (R00480, EC 2.7.2.4). Catalysed by aspartate kinase: dapG (TKV_c12990).
2) 4-Phospho-L-aspartate <=> L-Aspartate 4-semialdehyde. L-Aspartate 4-semialdehyde + Orthophosphate + NADP+ <=> 4-Phospho-L-aspartate + NADPH + H+ (R02291, EC 1.2.1.11). Catalysed by aspartate-semialdehyde dehydrogenase: asd (TKV_c08580).
3) L-Aspartate 4-semialdehyde <=> L-Homoserine. L-Homoserine + NAD+ <=> L-Aspartate 4-semialdehyde + NADH + H+ (R01773, EC 1.1.1.3). Catalysed by homoserine dehydrogenase: hom1 (TKV_c18640), hom2 (TKV_c23410). Alternatively: L-Homoserine + NADP+ <=> L-Aspartate 4-semialdehyde + NADPH + H+ (R01775, EC 1.1.1.3). Catalysed by homoserine dehydrogenase: hom1, hom2.
4) L-Homoserine <=> O-Phospho-L-homoserine. ATP + L-Homoserine <=> ADP + O-Phospho-L-homoserine (R01771, EC 2.7.1.39). Catalysed by homoserine kinase: thrB (TKV_c23390).
5) O-Phospho-L-homoserine <=> L-Threonine. O-Phospho-L-homoserine + H2O <=> L-Threonine + Orthophosphate (R01466, EC 4.2.3.1). Catalysed by threonine synthase: thrC (TKV_c23400).

Reaction sequence 10:
1) L-Glutamate <=> N-Acetyl-L-glutamate. Acetyl-CoA + L-Glutamate <=> CoA + N-Acetyl-L-glutamate (R00259, EC 2.3.1.1). Catalysed by glutamate N-acetyltransferase / amino-acid N-acetyltransferase: argJ (TKV_c22230).
2) N-Acetyl-L-glutamate <=> N-Acetyl-L-glutamate 5-phosphate. ATP + N-Acetyl-L-glutamate <=> ADP + N-Acetyl-L-glutamate 5-phosphate (R02649, EC 2.7.2.8). Catalysed by acetylglutamate kinase: argB (TKV_c22220).
3) N-Acetyl-L-glutamate 5-phosphate <=> N-Acetyl-L-glutamate 5-semialdehyde. N-Acetyl-L-glutamate 5-semialdehyde + Orthophosphate + NADP+ <=> N-Acetyl-L-glutamate 5-phosphate + NADPH + H+ (R03443, EC 1.2.1.38). Catalysed by N-acetyl-gamma-glutamyl-phosphate reductase: argC (TKV_c22240).
4) N-Acetyl-L-glutamate 5-semialdehyde <=> N-Acetylornithine. N-Acetylornithine + 2-Oxoglutarate <=> N-Acetyl-L-glutamate 5-semialdehyde + L-Glutamate (R02283, EC 2.6.1.11). Catalysed by acetylornithine/N-succinyldiaminopimelate aminotransferase: argD (TKV_c22210).
5) N-Acetylornithine <=> L-Ornithine. N-Acetylornithine + L-Glutamate <=> L-Ornithine + N-Acetyl-L-glutamate (R02282, EC 2.3.1.35). Catalysed by glutamate N-acetyltransferase / amino-acid N-acetyltransferase: argJ.

Reaction sequence 11:
1) IMP <=> Xanthosine 5'-phosphate. IMP + NAD+ + H2O <=> Xanthosine 5'-phosphate + NADH + H+ (R01130, EC 1.1.1.205). Catalysed by IMP dehydrogenase: guaB (TKV_c05640).
2) Xanthosine 5'-phosphate <=> GMP. ATP + Xanthosine 5'-phosphate + Ammonia <=> AMP + Diphosphate + GMP (R01230, EC 6.3.5.2). Catalysed by GMP synthase (glutamine-hydrolysing): guaA2 (TKV_c05650). Alternatively: ATP + Xanthosine 5'-phosphate + L-Glutamine + H2O <=> AMP + Diphosphate + GMP + L-Glutamate (R01231, EC 6.3.5.2). Catalysed by GMP synthase (glutamine-hydrolysing): guaA2.
3) GMP <=> GDP. ATP + GMP <=> ADP + GDP (R00332, EC 2.7.4.8). Catalysed by guanylate kinase: gmk (TKV_c14240).
4) GDP <=> GTP. ATP + GDP <=> ADP + GTP (R00330, EC 2.7.4.6). Catalysed by nucleoside-diphosphate kinase: ndk (TKV_c07280).

Reaction sequence 12:
1) UMP <=> UDP. ATP + UMP <=> ADP + UDP (R00158, EC 2.7.4.22). Catalysed by uridylate kinase: pyrH (TKV_c13270).
2) UDP <=> UTP. ATP + UDP <=> ADP + UTP (R00156, EC 2.7.4.6). Catalysed by nucleoside-diphosphate kinase: ndk.
3) UTP <=> CTP. ATP + UTP + Ammonia <=> ADP + Orthophosphate + CTP (R00571, EC 6.3.4.2). Catalysed by CTP synthase: pyrG (TKV_c23240). Alternatively: ATP + UTP + L-Glutamine + H2O <=> ADP + Orthophosphate + CTP + L-Glutamate (R00573, EC 6.3.4.2). Catalysed by CTP synthase: pyrG.
4) CTP <=> CDP. ATP + CDP <=> ADP + CTP (R00570, EC 2.7.4.6). Catalysed by nucleoside-diphosphate kinase: ndk.

Reaction sequence 13:
1) L-Aspartate <=> Iminoaspartate. L-Aspartate + Oxygen <=> Iminoaspartate + Hydrogen peroxide (R00481, EC 1.4.3.16). Catalysed by L-aspartate oxidase: nadB1 (TKV_c15070).
2) Iminoaspartate <=> Quinolinate. Quinolinate + 2 H2O + Orthophosphate <=> Iminoaspartate + Glycerone phosphate (R04292, EC 2.5.1.72). Catalysed by quinolinate synthase: nadA (TKV_c15080).
3) Quinolinate <=> Nicotinate D-ribonucleotide. Nicotinate D-ribonucleotide + Diphosphate + CO2 <=> Quinolinate + 5-Phospho-alpha-D-ribose 1-diphosphate (R03348, EC 2.4.2.19). Catalysed by nicotinate-nucleotide pyrophosphorylase (carboxylating): nadC (TKV_c15060).
4) Nicotinate D-ribonucleotide <=> Deamino-NAD+. ATP + Nicotinate D-ribonucleotide <=> Diphosphate + Deamino-NAD+ (R03005, EC 2.7.7.18). Catalysed by nicotinate-nucleotide adenylyltransferase: nadD (TKV_c09310).
5) Deamino-NAD+ <=> NAD+. ATP + Deamino-NAD+ + L-Glutamine + H2O <=> AMP + Diphosphate + NAD+ + L-Glutamate (R00257, EC 6.3.5.1). Catalysed by NAD+ synthase (glutamine-hydrolysing): nadE (TKV_c06500).

Reaction sequence 14:
1) D-Fructose 6-phosphate + D-Glyceraldehyde 3-phosphate <=> D-Erythrose 4-phosphate + D-Xylulose 5-phosphate (R01067, EC 2.2.1.1). Catalysed by transketolase: TKV_c18830, TKV_c18840.
2) D-Erythrose 4-phosphate + D-Fructose 6-phosphate <=> Sedoheptulose 7-phosphate + D-Glyceraldehyde 3-phosphate. Sedoheptulose 7-phosphate + D-Glyceraldehyde 3-phosphate <=> D-Erythrose 4-phosphate + D-Fructose 6-phosphate (R08575, EC 2.2.1.2). Catalysed by transaldolase: tal (TKV_c17750).
3) Sedoheptulose 7-phosphate + D-Glyceraldehyde 3-phosphate <=> D-Ribose 5-phosphate + D-Xylulose 5-phosphate (R01641, EC 2.2.1.1). Catalysed by transketolase: TKV_c18830, TKV_c18840.
4) D-Xylulose 5-phosphate <=> D-Ribulose 5-phosphate. D-Ribulose 5-phosphate <=> D-Xylulose 5-phosphate (R01529, EC 5.1.3.1). Catalysed by ribulose-phosphate 3-epimerase: rpe (TKV_c14120).
5) D-Ribulose 5-phosphate <=> D-Ribose 5-phosphate. D-Ribose 5-phosphate <=> D-Ribulose 5-phosphate (R01056, EC 5.3.1.6). Catalysed by ribose 5-phosphate isomerase B: TKV_c01530.

Reaction sequence 15:
1) Pantothenate <=> D-4'-Phosphopantothenate. ATP + Pantothenate <=> ADP + D-4'-Phosphopantothenate (R03018, EC 2.7.1.33). Catalysed by type III pantothenate kinase: coaX (TKV_c21230).
2) D-4'-Phosphopantothenate <=> (R)-4'-Phosphopantothenoyl-L-cysteine. CTP + D-4'-Phosphopantothenate + L-Cysteine <=> CMP + Diphosphate + (R)-4'-Phosphopantothenoyl-L-cysteine (R04231, EC 6.3.2.5). Catalysed by phosphopantothenoylcysteine decarboxylase / phosphopantothenate---cysteine ligase: coaBC (TKV_c14230).
3) (R)-4'-Phosphopantothenoyl-L-cysteine <=> Pantetheine 4'-phosphate. (R)-4'-Phosphopantothenoyl-L-cysteine <=> Pantetheine 4'-phosphate + CO2 (R03269, EC 4.1.1.36). Catalysed by phosphopantothenoylcysteine decarboxylase / phosphopantothenate---cysteine ligase: coaBC.
4) Pantetheine 4'-phosphate <=> Dephospho-CoA. ATP + Pantetheine 4'-phosphate <=> Diphosphate + Dephospho-CoA (R03035, EC 2.7.7.3). Catalysed by pantetheine-phosphate adenylyltransferase: coaD (TKV_c14010).
5) Dephospho-CoA <=> CoA. ATP + Dephospho-CoA <=> ADP + CoA (R00130, EC 2.7.1.24). Catalysed by dephospho-CoA kinase: coaE (TKV_c08950).

Reaction sequence 16:
1) Pimeloyl-[acyl-carrier protein] <=> 8-Amino-7-oxononanoate. Pimeloyl-[acyl-carrier protein] + L-Alanine <=> 8-Amino-7-oxononanoate + Acyl-carrier protein + CO2 (R10124, EC 2.3.1.47). Catalysed by 8-amino-7-oxononanoate synthase: TKV_c07340.
2) New starting compound: Pimeloyl-CoA <=> 8-Amino-7-oxononanoate. Pimeloyl-CoA + L-Alanine <=> 8-Amino-7-oxononanoate + CoA + CO2 (R03210, EC 2.3.1.47). Catalysed by 8-amino-7-oxononanoate synthase: TKV_c07340.
3) 8-Amino-7-oxononanoate <=> 7,8-Diaminononanoate. S-Adenosyl-L-methionine + 8-Amino-7-oxononanoate <=> S-Adenosyl-4-methylthio-2-oxobutanoate + 7,8-Diaminononanoate (R03231, EC 2.6.1.62). Catalysed by adenosylmethionine---8-amino-7-oxononanoate aminotransferase: bioA (TKV_c07370).
4) 7,8-Diaminononanoate <=> Dethiobiotin. ATP + 7,8-Diaminononanoate + CO2 <=> ADP + Orthophosphate + Dethiobiotin (R03182, EC 6.3.3.3). Catalysed by dethiobiotin synthetase: bioD (TKV_c07360).
5) Dethiobiotin <=> Biotin. Dethiobiotin + Sulfur donor + 2 S-Adenosyl-L-methionine + 2 e- + 2 H+ <=> Biotin + 2 L-Methionine + 2 5'-Deoxyadenosine (R01078, EC 2.8.1.6). Catalysed by biotin synthase: bioB (TKV_c07380), pylB (TKV_c17490).

Reaction sequence 17:
1) IMP <=> N6-(1,2-Dicarboxyethyl)-AMP. GTP + IMP + L-Aspartate <=> GDP + Orthophosphate + N6-(1,2-Dicarboxyethyl)-AMP (R01135, EC 6.3.4.4). Catalysed by adenylosuccinate synthase: purA (TKV_c24210).
2) N6-(1,2-Dicarboxyethyl)-AMP <=> AMP. N6-(1,2-Dicarboxyethyl)-AMP <=> Fumarate + AMP (R01083, EC 4.3.2.2). Catalysed by adenylosuccinate lyase: purB (TKV_c12830).
3) AMP <=> ADP. ATP + AMP <=> 2 ADP (R00127, EC 2.7.4.3). Catalysed by adenylate kinase: adk (TKV_c20370).
4) ADP <=> ATP. ATP + NDP <=> ADP + Nucleoside triphosphate (R00331, EC 2.7.4.6). Catalysed by nucleoside-diphosphate kinase: ndk.

Name of this pathway: Metabolic pathways - Thermoanaerobacter kivui
KEGG pathway tki01100
Class: Pathway map
